backUp (SysBioChalmers/LiverCellMetabolismSimulation): Fructose and mannose metabolism
Organism: Homo sapiens
18 reactions and 33 genes.

1. HMR_4315, EC 1.1.1.14
   D-glucitol + NAD+ ⇌ fructose + H+ + NADH  (cytosol)
   Genes: SORD

2. HMR_4310, EC 2.7.1.3
   ATP + fructose → ADP + fructose-1-phosphate  (cytosol)
   Genes: KHK

3. HMR_4318, EC 2.7.1.-
   ATP + fructose → ADP + fructose-3-phosphate  (cytosol)
   Genes: FAM20B or FN3KRP or NOL9 or FN3K or FGGY

4. HMR_4319, EC 2.7.1.1
   ATP + fructose → ADP + fructose-6-phosphate  (cytosol)
   Genes: HKDC1 or HK1 or HK2 or HK3

5. HMR_4297, EC 2.7.1.105
   ATP + fructose-6-phosphate → ADP + fructose-2,6-bisphosphate  (cytosol)
   Genes: PFKFB4 or PFKFB2 or PFKFB1 or PFKFB3

6. HMR_4383, EC 5.3.1.8
   fructose-6-phosphate ⇌ mannose-6-phosphate  (cytosol)
   Genes: MPI

7. HMR_4385, EC 5.4.2.8
   mannose-6-phosphate → mannose-1-phosphate  (cytosol)
   Genes: POLR3H or PMM1 or ENSG00000140650

8. HMR_4320, EC 2.7.1.-
   ATP + mannose-1-phosphate → ADP + D-mannose-1,6-bisphosphate  (cytosol)
   Genes: FAM20B or FN3KRP or NOL9 or FN3K or FGGY

9. HMR_4386, EC 2.7.7.22, 2.7.7.13
   GDP + mannose-1-phosphate → GDP-mannose + Pi  (cytosol)
   Genes: GMPPA or RNF123 or GMPPB or AMIGO3

10. HMR_4399, EC 4.2.1.47
   GDP-mannose → GDP-4-dehydro-6-deoxy-D-mannose + H2O  (cytosol)
   Genes: GMDS

11. HMR_4400, EC 1.1.1.271
   GDP-4-dehydro-6-deoxy-D-mannose + H+ + NADH → GDP-L-fucose + NAD+  (cytosol)
   Genes: GFUS

12. HMR_4401, EC 2.7.7.30
   GDP-L-fucose + PPi ⇌ GTP + L-fucose-1-phosphate  (cytosol)
   Genes: TNNI3K or FPGT

13. HMR_4402, EC 2.7.1.52
   6-deoxy-L-galactose + ATP ⇌ ADP + L-fucose-1-phosphate  (cytosol)
   Genes: FCSK

14. HMR_4387, EC 2.7.7.13
   GTP + mannose-1-phosphate → GDP-mannose + PPi  (cytosol)
   Genes: GMPPA or GMPPB

15. HMR_4316, EC 1.1.1.21
   D-glucitol + NADP+ ⇌ glucose + H+ + NADPH  (cytosol)
   Genes: AKR1B1 or AKR1B10

16. HMR_4317, EC 2.7.1.-
   ATP + D-glucitol → ADP + sorbitol-3-phosphate  (cytosol)
   Genes: FAM20B or FN3KRP or NOL9 or FN3K or FGGY

17. HMR_4356, EC 4.1.2.13
   DHAP + glyceraldehyde → fructose-1-phosphate  (cytosol)
   Genes: ALDOC or ALDOB or ALDOA

18. HMR_4403, EC 5.3.1.25
   6-deoxy-L-galactose → L-fuculose  (cytosol)